Lysine metabolism in Actinomyces sp ph3
Subsystem of AGORA2 Actinomyces sp ph3, a genome-scale metabolic model of Actinomyces sp ph3, version 2.01. It holds 3 reactions and 2 genes.

1. dihydrodipicolinate synthase (DHDPS), EC 4.3.3.7
   L-Aspartate 4-semialdehyde + Pyruvate -> 2,3-Dihydrodipicolinate + 2 Water + proton  (cytosol)
   Genes: HGAS_RS06150

2. L-2-Amino-6-oxopimelate conversion to 2,3,4,5-Tetrahydrodipicolinate (spontaneous) (L2A6ODs)
   L-2-Amino-6-oxopimelate -> Water + proton + 2,3,4,5-Tetrahydrodipicolinate  (cytosol)

3. succinyldiaminopimelate transaminase (SDPTA), EC 2.6.1.17
   2-Oxoglutarate + N-Succinyl-LL-2,6-diaminoheptanedioate <-> L-glutamate + N-Succinyl-2-L-amino-6-oxoheptanedioate  (cytosol)
   Genes: HGAS_RS01825